SRR9205813.asm1 (Gibbons-Lab/2021_microbiome_course_data): Transport, solvent extrusion
Organism: an organism or community that the file does not name
17 reactions and 8 genes.
The model file names no subsystems; reactions are grouped by the subsystem or pathway that their identifiers have in BiGG, VMH, KEGG or MetaCyc, so a group may be only a fragment of its pathway.

reaction | equation | compartment | EC | gene rule | PMID
APCt5: Ampicilin  transport out via proton antiport TtgABC system  cytoplasmexternal | Ampicillin [cytosol] + H+ [periplasm] -> Ampicillin [extracellular space] + H+ [cytosol] | several | - | k141_58_62 or (k141_22_188 and k141_22_189 and k141_62_98) | -
APCt6: Ampicilin  transport out via proton antiport TtgABC system  periplasmexternal | Ampicillin [periplasm] + H+ [periplasm] -> Ampicillin [extracellular space] + H+ [cytosol] | several | - | k141_58_62 or (k141_22_188 and k141_22_189 and k141_62_98) | -
CMt2ex: Chloramphenicol extrusion | Chloramphenicol [cytosol] + H+ [periplasm] -> Chloramphenicol [extracellular space] + H+ [cytosol] | several | - | k141_58_62 or (k141_22_188 and k141_22_189 and k141_62_98) | -
CMtexabc: Chloramphenicol extrusion via ABC system | ATP [cytosol] + Chloramphenicol [cytosol] + H2O [cytosol] -> ADP [cytosol] + Chloramphenicol [extracellular space] + H+ [cytosol] + Phosphate [cytosol] | several | - | k141_82_95 | -
FALDep: Formaldehyde extrusion pump | Formaldehyde [cytosol] + H+ [periplasm] -> Formaldehyde [extracellular space] + H+ [cytosol] | several | - | k141_45_2 and k141_87_101 | -
INDOLEt5: Indole transport out via proton antiport  cytosolexternal | H+ [periplasm] + Indole [cytosol] -> H+ [cytosol] + Indole [extracellular space] | several | - | k141_58_62 or (k141_22_188 and k141_22_189 and k141_62_98) | -
INDOLEt6: Indole transport out via proton antiport  periplasmexternal | H+ [periplasm] + Indole [periplasm] -> H+ [cytosol] + Indole [extracellular space] | several | - | k141_58_62 or (k141_22_188 and k141_22_189 and k141_62_98) | -
MXYLt5: M xylene  transport out via proton antiport  cytosolexternal | H+ [periplasm] + M-Xylene [cytosol] -> H+ [cytosol] + M-Xylene [extracellular space] | several | - | k141_58_62 or (k141_22_188 and k141_22_189 and k141_62_98) | -
MXYLt6: M xylene transport out via proton antiport  periplasmexternal | H+ [periplasm] + M-Xylene [periplasm] -> H+ [cytosol] + M-Xylene [extracellular space] | several | - | k141_58_62 or (k141_22_188 and k141_22_189 and k141_62_98) | -
PEALtabc: Phenylethanol extrusiont via ABC system | ATP [cytosol] + H2O [cytosol] + Phenylethyl alcohol [cytosol] -> ADP [cytosol] + H+ [cytosol] + Phenylethyl alcohol [extracellular space] + Phosphate [cytosol] | several | - | k141_82_95 | -
PXYLt5: P xylene  transport out via proton antiport  cytosolexternal | H+ [periplasm] + P-methyltoluene [cytosol] -> H+ [cytosol] + P-methyltoluene [extracellular space] | several | - | k141_58_62 or (k141_22_188 and k141_22_189 and k141_62_98) | -
PXYLt6: P xylene transport out via proton antiport  periplasmexternal | H+ [periplasm] + P-methyltoluene [periplasm] -> H+ [cytosol] + P-methyltoluene [extracellular space] | several | - | k141_58_62 or (k141_22_188 and k141_22_189 and k141_62_98) | -
TOLt5: Toluene  transport out via proton antiport  cytosolexternal | H+ [periplasm] + Toluene [cytosol] -> H+ [cytosol] + Toluene [extracellular space] | several | - | k141_58_62 or (k141_22_188 and k141_22_189 and k141_62_98) | -
TOLt7: Toluene  transport out via proton antiport  cytosolperiplasm | H+ [periplasm] + Toluene [cytosol] -> H+ [cytosol] + Toluene [periplasm] | several | - | k141_22_207 | -
TOLt6: Toluene transport out via proton antiport  periplasmexternal | H+ [periplasm] + Toluene [periplasm] -> H+ [cytosol] + Toluene [extracellular space] | several | - | k141_58_62 or (k141_22_188 and k141_22_189 and k141_62_98) | -
TTRCYCt5: Tetracycline transport via TtgABC  system | H+ [periplasm] + Tetracycline [cytosol] -> H+ [cytosol] + Tetracycline [extracellular space] | several | - | k141_58_62 or (k141_22_188 and k141_22_189 and k141_62_98) | -
TTRCYCt7pp: Tetracycline Efflux  MSF | H+ [periplasm] + Tetracycline [cytosol] -> H+ [cytosol] + Tetracycline [periplasm] | several | - | k141_22_207 | -

Genes: k141_58_62, k141_22_188, k141_22_189, k141_62_98, k141_82_95, k141_45_2, k141_87_101, k141_22_207